One subsystem of 2702.329 (emmamglass/bacterialvaginosis_interactions), a genome-scale metabolic model of Gardnerella vaginalis: 10 reactions and 1 gene.
The model file names no subsystems; reactions are grouped by the subsystem or pathway that their identifiers have in BiGG, VMH, KEGG or MetaCyc, so a group may be only a fragment of its pathway.
The model names genes by KEGG entries, such as sper:EW093_07135. These are probably homologs, not this organism's own genes.

1. rxn11714, EC 3.1.2.2
   (5Z,8Z,11Z,14Z,17Z)-Icosapentaenoyl-CoA + H2O → Eicosapentaenoic acid + CoA + H+  (cytosol)
   Genes: sper:EW093_07135

2. rxn11717, EC 3.1.2.2
   8,11,14-Icosatrienoyl-CoA + H2O → 8,11,14-Icosatrienoate + CoA + H+  (cytosol)
   Genes: sper:EW093_07135

3. Arachidoyl-Coa Hydrolase, EC 3.1.2.2
   Icosanoyl-CoA + H2O → Arachidic acid + CoA + H+  (cytosol)
   Genes: sper:EW093_07135

4. Oleoyl-CoA hydrolase, EC 3.1.2.-, 3.1.2.2
   Oleoyl-CoA + H2O → Oleate + CoA + H+  (cytosol)
   Genes: sper:EW093_07135

5. rxn11713, EC 3.1.2.2
   alpha-Linolenoyl-CoA + H2O → Linolenate + CoA + H+  (cytosol)
   Genes: sper:EW093_07135

6. Stearoyl-CoA hydrolase, EC 3.1.2.2
   strcoa + H2O → ocdca + CoA + H+  (cytosol)
   Genes: sper:EW093_07135

7. rxn11715, EC 3.1.2.2
   (4Z,7Z,10Z,13Z,16Z,19Z)-Docosahexaenoyl-CoA + H2O → Docosahexaenoic acid + CoA + H+  (cytosol)
   Genes: sper:EW093_07135

8. LINOLEOYL-RXN, EC 3.1.2.-, 3.1.2.2
   Linoleoyl-CoA + H2O → Linoleate + CoA + H+  (cytosol)
   Genes: sper:EW093_07135

9. rxn11716, EC 3.1.2.2
   gamma-Linolenoyl-CoA + H2O → Gamolenic acid + CoA + H+  (cytosol)
   Genes: sper:EW093_07135

10. R08183, EC 3.1.2.2
   Arachidonyl-CoA + H2O → Arachidonate + CoA + H+  (cytosol)
   Genes: sper:EW093_07135

Subsystem: Biosynthesis of unsaturated fatty acids